One subsystem of AGORA2 Escherichia coli KTE197, a genome-scale metabolic model of Escherichia coli KTE197, version 2.01: 15 reactions and 27 genes.

- ADP + beta-L-Aldose 1-phosphate <=> ADP-aldose + phosphate in the cytosol. ADP:alpha-D-aldose-1-phosphate adenylyltransferase, encoded by WP_001090386.1.
- Amide + H2O <=> R total + Ammonium in the cytosol. Amide hydrolase, encoded by A155_RS20515 or WP_001298964.1.
- 2,3-bisphosphonato-D-glycerate(5-) + ATP + H+ <=> ADP + Cyclic 2,3-bisphospho-D-glycerate + phosphate in the cytosol. cyclic 2,3-diphosphoglycerate synthase, encoded by WP_001219242.1 or A155_RS05040.
- L-arginine + Glyceraldehyde 3-phosphate <=> H+ + L-N2-(2-Carboxyethyl)arginine + phosphate in the cytosol. D-Glyceraldehyde 3-phosphate phosphatase, encoded by A155_RS02830 or WP_000357259.1.
- CO2 + H2O <=> H+ + Bicarbonate in the cytosol. Carboxylic Acid Dissociation (EC 4.2.1.1), encoded by WP_000658652.1 or WP_000651599.1 or A155_RS17675 or A155_RS16455.
- Peptidylproline-(Omega=0) <=> Peptidylproline-(Omega=180) in the cytosol. Peptidylproline Cis-Trans-Isomerase (EC 5.2.1.8), encoded by WP_000861334.1.
- N-Substituted-Aminoacyl-tRNA + H2O => N-Substituted-Amino-Acid + tRNA in the cytosol. Aminoacyl-tRNA Aminoacylhydrolase (EC 3.1.1.29), encoded by A155_RS21170.
- Peptide-2-[3-Carboxy-3-(Methylammonio)Propyl]-L-Histidine + S-Adenosyl-L-homocysteine + H+ <=> Peptide-2-(3-Carboxy-3-Aminopropyl)-L-Histidine + S-Adenosyl-L-methionine in the cytosol. S-Adenosyl-L-Methionine:2- (3-Carboxy-3-Aminopropyl)-L-Histidine Methyltransferase (EC 2.1.1.98), encoded by WP_000068701.1.
- 2-Hydroxymethylnaphthalene + NAD+ <=> 2-Naphthaldehyde + H+ + NADH in the cytosol. alcohol:NAD+ oxidoreductase, encoded by A155_RS00910 or WP_000741518.1 or A155_RS16515 or A155_RS18965 or A155_RS11105 or WP_001058802.1 or A155_RS12240.
- 1-Hydroxymethylnaphthalene + NAD+ <=> 1-Naphthaldehyde + H+ + NADH in the cytosol. alcohol:NAD+ oxidoreductase, encoded by A155_RS12240 or A155_RS16515 or A155_RS18965 or WP_001058802.1 or A155_RS11105 or WP_000741518.1 or A155_RS00910.
- NAD+ + Peptide diphthamide <=> H+ + Nicotinamide + Peptide N-(ADP-D-ribosyl)diphthamide in the cytosol. NAD+:peptide-diphthamide N-(ADP-D-ribosyl)transferase, encoded by WP_000477811.1 or A155_RS18365.
- Primary alcohol + NAD+ <=> Aldehyde + H+ + NADH in the cytosol. primary_alcohol:NAD+ oxidoreductase, encoded by A155_RS00910 or WP_000741518.1 or A155_RS16515 or A155_RS18965 or A155_RS11105 or WP_001058802.1 or A155_RS12240.
- [Acetyl-CoA carboxylase] phosphate + H2O <=> [Acetyl-CoA carboxylase] + H+ + phosphate in the cytosol. [Acetyl-CoA carboxylase] phosphate phosphohydrolase, encoded by WP_001614667.1 or WP_000057871.1.
- Hydrogen peroxide + methanol => formaldehyde + 2 H2O in the cytosol. Peroxidase (Multiple Substrates) (EC 1.11.1.21, 1.11.1.6, 1.11.1.7), encoded by (A155_RS20585 or A155_RS09960) or A155_RS20585.
- Secondary alcohol + NAD+ <=> H+ + Ketone + NADH in the cytosol. Secondary_alcohol:NAD+ oxidoreductase, encoded by WP_000741518.1 or A155_RS00910 or A155_RS12240 or A155_RS16515 or A155_RS18965 or A155_RS11105 or WP_001058802.1.

Genes: WP_001090386.1, A155_RS20515, WP_001298964.1, WP_001219242.1, A155_RS05040, A155_RS02830, WP_000357259.1, WP_000658652.1, WP_000651599.1, A155_RS17675, A155_RS16455, WP_000861334.1, A155_RS21170, WP_000068701.1, A155_RS00910, WP_000741518.1, A155_RS16515, A155_RS18965, A155_RS11105, WP_001058802.1, A155_RS12240, WP_000477811.1, A155_RS18365, WP_001614667.1, WP_000057871.1, A155_RS20585, A155_RS09960

Subsystem: Miscellaneous